Glyoxylate Metabolism in an organism or community that the file does not name
Subsystem of SRR9219888.asm1 (Gibbons-Lab/2021_microbiome_course_data), a genome-scale metabolic model of an organism or community that the file does not name. It holds 6 reactions and 12 genes.
The model file names no subsystems; reactions are grouped by the subsystem or pathway that their identifiers have in BiGG, VMH, KEGG or MetaCyc, so a group may be only a fragment of its pathway.

- L 4 Hydroxyglutamate semialdehyde + H2O + Nicotinamide adenine dinucleotide ⇌ L erythro 4 Hydroxyglutamate + 2 H+ + Nicotinamide adenine dinucleotide - reduced in the cytosol. 4HGLSD (EC 1.2.1.88), encoded by k141_265_120.
- Dehydroglycine + H2O + H+ → Glyoxylate + Ammonium in the cytosol. Dehydroglycine Hydratase, spontaneous (no gene).
- 2 Glyoxylate + H+ → 2-Hydroxy-3-oxopropanoate + CO2 in the cytosol. Glyoxalate carboligase (EC 4.1.1.47), encoded by k141_164_3 or k141_273_7.
- Glyoxylate + H+ + Nicotinamide adenine dinucleotide - reduced → Glycolate + Nicotinamide adenine dinucleotide in the cytosol. Glycolate dehydrogenase (NAD) (EC 1.1.1.26, 1.1.1.29, 1.1.1.79), encoded by k141_121_27 or k141_238_20 or k141_265_111 or k141_297_62 or (k141_40_44 and k141_40_45) or (k141_40_44 and k141_40_45 and k141_40_46).
- Glyoxylate + H+ + Nicotinamide adenine dinucleotide phosphate - reduced → Glycolate + Nicotinamide adenine dinucleotide phosphate in the cytosol. Glycolate dehydrogenase (NADP) (EC 1.1.1.79), encoded by k141_238_20 or k141_265_111.
- ATP + (R)-Glycerate → 3-Phospho-D-glycerate + ADP + H+ in the cytosol. Glycerate kinase (EC 2.7.1.31), encoded by k141_121_26 or k141_273_1.